propanoate fermentation to 2-methylbutanoate in Nostoc punctiforme
Subsystem of Nostoc-punctiforme (paromita98/RECONSTRUCTION-OF-GENOME-SCALE-METABOLIC-MODEL), a genome-scale metabolic model of Nostoc punctiforme. It holds 22 reactions and 1 gene.

1. Succinyl-CoA:acetyl-CoA C-acyltransferase, EC 2.3.1.16
   CoA + 3-Oxoadipyl-CoA -> Acetyl-CoA + Succinyl-CoA  (cytosol)

2. acetyl-CoA:propanoyl-CoA 2-C-acetyltransferase, EC 2.3.1.16
   Acetyl-CoA + Propionyl-CoA <-> CoA + 2-Methylacetoacetyl-CoA  (cytosol)

3. (2S,3S)-3-hydroxy-2-methylbutanoyl-CoA:NAD+ oxidoreductase, EC 1.1.1.178
   NAD + 2-methyl-3-hydroxy-butyryl-CoA <-> H+ + NADH + 2-Methylacetoacetyl-CoA  (cytosol)
   Genes: NC_010628_1_6892139_6891243

4. 3-hydroxy-2-methylbutyryl-CoA-dehydrogenase, EC 1.1.1.178
   NAD + 3-Hydroxy-2-methyl-butyryl-CoA <-> 2 H+ + NADH + 2-Methylacetoacetyl-CoA  (cytosol)
   Genes: NC_010628_1_6892139_6891243

5. butanoyl-CoA:acetyl-CoA C-butanoyltransferase, EC 2.3.1.16
   Acetyl-CoA + Butyryl-CoA <-> CoA + 3-Oxohexanoyl-CoA  (cytosol)

6. Octanoyl-CoA:acetyl-CoA C-acyltransferase, EC 2.3.1.16
   Acetyl-CoA + Octanoyl-CoA <-> CoA + 3-Oxodecanoyl-CoA  (cytosol)

7. myristoyl-CoA:acetylCoA C-myristoyltransferase, EC 2.3.1.16
   Acetyl-CoA + Myristoyl-CoA <-> CoA + 3-Oxopalmitoyl-CoA  (cytosol)

8. Decanoyl-CoA:acetyl-CoA C-acyltransferase, EC 2.3.1.16
   Acetyl-CoA + Decanoyl-CoA <-> CoA + 3-Oxododecanoyl-CoA  (cytosol)

9. Hexanoyl-CoA:acetyl-CoA C-acyltransferase, EC 2.3.1.16
   Acetyl-CoA + Hexanoyl-CoA <-> CoA + 3-Oxooctanoyl-CoA  (cytosol)

10. rxn03796, EC 2.3.1.16
   CoA + Benzoyl acetyl-CoA <-> H+ + Acetyl-CoA + Benzoyl-CoA  (cytosol)

11. Acyl-CoA:acetyl-CoA C-acyltransferase, EC 2.3.1.16
   Acetyl-CoA + Acyl-CoA <-> CoA + 3-Oxoacyl-CoA  (cytosol)

12. Lauroyl-CoA:acetyl-CoA C-acyltransferase, EC 2.3.1.16
   Acetyl-CoA + Lauroyl-CoA <-> CoA + 3-Oxotetradecanoyl-CoA  (cytosol)

13. rxn07681, EC 2.3.1.16
   Acetyl-CoA + OPC6-CoA <-> CoA + 3-Oxo-OPC8-CoA  (cytosol)

14. rxn07685, EC 2.3.1.16
   Acetyl-CoA + OPC4-CoA <-> CoA + 3-Oxo-OPC6-CoA  (cytosol)

15. rxn07689, EC 2.3.1.16
   Acetyl-CoA + (+)-7-Isojasmonic acid CoA <-> CoA + 3-Oxo-OPC4-CoA  (cytosol)

16. rxn07727, EC 2.3.1.16
   Acetyl-CoA + (4Z,7Z,10Z,13Z,16Z,19Z)-Docosahexaenoyl-CoA <-> CoA + (6Z,9Z,12Z,15Z,18Z,21Z)-3-Oxotetracosahexa-6,9,12,15,18,21-enoyl-CoA  (cytosol)

17. rxn07743, EC 2.3.1.16
   Acetyl-CoA + (4Z,7Z,10Z,13Z,16Z)-Docosapentaenoyl-CoA <-> CoA + (6Z,9Z,12Z,15Z,18Z)-3-Oxotetracosapenta-6,9,12,15,18-enoyl-CoA  (cytosol)

18. 7-methyl-3-oxo-6-octenoyl-CoA:acetyl-CoA C-acyltransferase, EC 2.3.1.16
   CoA + 7-Methyl-3-oxo-6-octenoyl-CoA <-> Acetyl-CoA + 5-Methylhex-4-enoyl-CoA  (cytosol)

19. 3-methylcrotonyl-CoA:acetyl-CoA C-acyltransferase, EC 2.3.1.16
   CoA + 5-Methyl-3-oxo-4-hexenoyl-CoA <-> H+ + Acetyl-CoA + Dimethylacryloyl-CoA  (cytosol)

20. 2-methyl-branched-chain-acyl-CoA:NAD+ 2-oxidoreductase, EC 1.3.8.5, 1.3.1.52
   H+ + NADH + Tiglyl-CoA -> NAD + 2-Methylbutyryl-CoA  (cytosol)

21. acetyl-CoA C-acyltransferase, putative / 3-ketoacyl-CoA thiolase, putative, EC 2.3.1.16
   CoA + 3alpha,7alpha-Dihydroxy-5beta-24-oxocholestanoyl-CoA -> Propionyl-CoA + Chenodeoxyglycocholoyl-CoA  (cytosol)

22. 3-ketoacyl-CoA thiolase, EC 2.3.1.16
   CoA + 3-Oxostearoyl-CoA -> H+ + Acetyl-CoA + Palmitoyl-CoA  (cytosol)